AGORA2 Bacillus cereus TIAC219: Valine, leucine, and isoleucine metabolism
Organism: Bacillus cereus TIAC219
45 reactions and 63 genes.

1. (S)-2-methylbutanoyl-CoA:enzyme N6-(dihydrolipoyl)lysine S-(2-methylbutanoyl)transferase (2MEBCOADH), EC 2.3.1.168
   2-methylbutanoyl-CoA(4-) + dihydrolipoamide <=> S-(2-Methylbutanoyl)-dihydrolipoamide + Coenzyme A  (cytosol)
   Genes: IAY_RS06630

2. 3-methylbutanoyl-CoA:enzyme N6-(dihydrolipoyl)lysine (3MEBCOADH), EC 2.3.1.168
   dihydrolipoamide + Isovaleryl-CoA <=> S-(2-Methylbutanoyl)-dihydrolipoamide + Coenzyme A  (cytosol)
   Genes: IAY_RS06630

3. LPAMMBT2, EC 1.2.4.4
   2-Methyl-1-hydroxybutyl-TPP + lipoamide <=> S-(2-Methylbutanoyl)-dihydrolipoamide + Thiamine diphosphate  (cytosol)
   Genes: IAY_RS06640 and IAY_RS06635

4. Branched-chain alpha-keto acid dehydrogenase, E1 component, beta subunit (EC 1.2.4.4) (3MOBDC2)
   3-methyl-2-oxobutanoate + proton + Thiamine diphosphate => 2-Methyl-1-hydroxypropyl-TPP + Carbon dioxide  (cytosol)
   Genes: IAY_RS06635 and IAY_RS06640

5. LPAMMPT, EC 1.2.4.4
   2-Methyl-1-hydroxypropyl-TPP + lipoamide <=> S-(2-Methylpropanoyl)-dihydrolipoamide + Thiamine diphosphate  (cytosol)
   Genes: IAY_RS06640 and IAY_RS06635

6. 2-methylpropanoyl-coa[c]:enzyme N6-(dihydrolipoyl)lysine (DHLCOALT), EC 2.3.1.168
   dihydrolipoamide + isobutyryl-CoA(4-) <=> S-(2-Methylpropanoyl)-dihydrolipoamide + Coenzyme A  (cytosol)
   Genes: IAY_RS06630

7. 3 methyl 2 oxopentanoate decarboxylase (3MOPDC2), EC 1.2.4.4
   3-methyl-2-oxopentanoate + proton + Thiamine diphosphate => 2-Methyl-1-hydroxybutyl-TPP + Carbon dioxide  (cytosol)
   Genes: IAY_RS06635 and IAY_RS06640

8. 4-methyl-2-oxopentanoate decarboxylase (4MOPDC2), EC 1.2.4.4
   4-methyl-2-oxopentanoate + proton + Thiamine diphosphate => 3-Methyl-1-hydroxybutyl-TPP + Carbon dioxide  (cytosol)
   Genes: IAY_RS06640 and IAY_RS06635

9. LPAMMBT, EC 1.2.4.4
   3-Methyl-1-hydroxybutyl-TPP + lipoamide <=> S-(3-Methylbutanoyl)-dihydrolipoamide + Thiamine diphosphate  (cytosol)
   Genes: IAY_RS06635 and IAY_RS06640

10. (S)-2-Aceto-2-hydroxybutanoate pyruvate-lyase (carboxylating) (ACHBPL), EC 2.2.1.6
   2-Oxobutanoate + Hydroxy ethyl Thiamin diphosphate <=> (S)-2-Aceto-2-hydroxybutanoate + Thiamine diphosphate  (cytosol)
   Genes: 718222.3.1989_8.peg or 718222.3.1990_6.peg or 718222.3.2432_7.peg or 718222.3.2433_6.peg

11. (S)-2-Aceto-2-hydroxybutanoate isomerase (2AHBUTI), EC 1.1.1.86, 5.4.99.3
   (S)-2-Aceto-2-hydroxybutanoate <=> (R)-3-Hydroxy-3-methyl-2-oxopentanoate  (cytosol)
   Genes: (IAY_RS13810 or WP_000861150.1 or IAY_RS15965 or WP_001151745.1) or (WP_001151745.1 or IAY_RS15965 or WP_000861150.1 or IAY_RS13810)

12. (R)-2,3-Dihydroxy-3-methylpentanoate:NADP+ oxidoreductase (23DHMPO), EC 1.1.1.86
   (R)-2,3-Dihydroxy-3-methylpentanoate + Nicotinamide adenine dinucleotide phosphate <=> (R)-3-Hydroxy-3-methyl-2-oxopentanoate + proton + Nicotinamide adenine dinucleotide phosphate - reduced  (cytosol)
   Genes: (WP_001151745.1 or IAY_RS15965 or WP_000861150.1 or IAY_RS13810) or (WP_001151745.1 or IAY_RS15965 or IAY_RS13810 or WP_000861150.1)

13. ketol-acid reductoisomerase (2-Acetolactate) (KARA2), EC 1.1.1.86
   (S)-2-Aceto-2-hydroxybutanoate + proton + Nicotinamide adenine dinucleotide phosphate - reduced <=> (R)-2,3-Dihydroxy-3-methylpentanoate + Nicotinamide adenine dinucleotide phosphate  (cytosol)
   Genes: 718222.3.1988.peg or 718222.3.2431.peg

14. Dihydroxy-acid dehydratase (2,3-dihydroxy-3-methylpentanoate) (DHAD2), EC 4.2.1.9
   (R)-2,3-Dihydroxy-3-methylpentanoate => 3-methyl-2-oxopentanoate + Water  (cytosol)
   Genes: 718222.3.1987.peg

15. Isoleucine Transaminase (ILETA), EC 2.6.1.42
   2-Oxoglutarate + L-isoleucine <=> 3-methyl-2-oxopentanoate + L-glutamate  (cytosol)
   Genes: 718222.3.1991_18.peg or 718222.3.2434_18.peg

16. Leucine Transaminase (LEUTA), EC 2.6.1.42, 2.6.1.6, 2.6.1.67
   2-Oxoglutarate + L-leucine <=> 4-methyl-2-oxopentanoate + L-glutamate  (cytosol)
   Genes: 718222.3.1991_18.peg or 718222.3.2434_18.peg

17. Valine Transaminase (VALTA), EC 2.6.1.42, 2.6.1.6
   2-Oxoglutarate + L-valine <=> 3-methyl-2-oxobutanoate + L-glutamate  (cytosol)
   Genes: 718222.3.1991_18.peg or 718222.3.2434_18.peg

18. 3-methyl-2-oxobutanoate synthase (3MOBS), EC 2.3.3.13, 4.1.3.12
   3-Carboxy-3-hydroxy-4-methylpentanoate + Coenzyme A + proton <=> 3-methyl-2-oxobutanoate + Acetyl-CoA + Water  (cytosol)
   Genes: 718222.3.2430.peg

19. pyruvatethiamin diphosphate acetaldehydetransferase (ACLS_a), EC 2.2.1.6
   proton + Pyruvate + Thiamine diphosphate => Carbon dioxide + Hydroxy ethyl Thiamin diphosphate  (cytosol)
   Genes: ((IAY_RS13820 or IAY_RS15975) and (WP_000822952.1 or IAY_RS13815 or IAY_RS15970)) or IAY_RS18375 or (IAY_RS05690 and IAY_RS05685) or (WP_000103523.1 or WP_000095838.1 or WP_000813469.1)

20. 2-Acetolactate pyruvate-lyase (carboxylating) (ACLS_b), EC 2.2.1.6
   (S)-2-Acetolactate + Thiamine diphosphate <=> Hydroxy ethyl Thiamin diphosphate + Pyruvate  (cytosol)
   Genes: 718222.3.1989_8.peg or 718222.3.1990_6.peg or 718222.3.2432_7.peg or 718222.3.2433_6.peg

21. acetolactate synthase (ACLS), EC 2.2.1.6
   proton + 2 Pyruvate => (S)-2-Acetolactate + Carbon dioxide  (cytosol)
   Genes: WP_000095838.1 or WP_000813469.1 or WP_000103523.1

22. (S)-2-Acetolactate isomerase (ALACI), EC 5.4.99.3, 1.1.1.86
   (S)-2-Acetolactate <=> 2-Oxo-3-hydroxyisovalerate  (cytosol)
   Genes: 718222.3.1988.peg or 718222.3.2431.peg

23. ketol-acid reductoisomerase (2,3-dihydroxy-3-methylbutanoate) (KARA3), EC 1.1.1.86
   (R)-2,3-Dihydroxy-3-methylbutanoate + Nicotinamide adenine dinucleotide phosphate <=> 2-Oxo-3-hydroxyisovalerate + proton + Nicotinamide adenine dinucleotide phosphate - reduced  (cytosol)
   Genes: 718222.3.1988.peg or 718222.3.2431.peg

24. ketol-acid reductoisomerase (2,3-dihydroxy-3-methylbutanoate) (KARA1), EC 1.1.1.86
   (R)-2,3-Dihydroxy-3-methylbutanoate + Nicotinamide adenine dinucleotide phosphate <=> (S)-2-Acetolactate + proton + Nicotinamide adenine dinucleotide phosphate - reduced  (cytosol)
   Genes: 718222.3.1988.peg or 718222.3.2431.peg

25. Lipoamide synthase (LPAMS), EC 1.2.4.1
   S-Acetyldihydrolipoamide + Thiamine diphosphate => Hydroxy ethyl Thiamin diphosphate + lipoamide  (cytosol)
   Genes: IAY_RS05685 and IAY_RS05690

26. 3-hydroxyisobutyryl-CoA hydrolase (3HBCOAHL), EC 3.1.2.4
   (S)-3-Hydroxyisobutyryl-CoA + Water => 3-hydroxy-2-methylpropanoate + Coenzyme A + proton  (cytosol)
   Genes: (WP_000134894.1 or IAY_RS20885) or (WP_000134894.1 or IAY_RS20885)

27. 3 hydroxyisobutyrate dehydrogenase (HIBD), EC 1.1.1.31
   3-hydroxy-2-methylpropanoate + Nicotinamide adenine dinucleotide => 2-methyl-3-oxopropanoate + proton + Nicotinamide adenine dinucleotide - reduced  (cytosol)
   Genes: (WP_000719402.1 or IAY_RS20870) or (IAY_RS31975 or WP_000486370.1) or (IAY_RS20870 or WP_000719402.1)

28. methylmalonate-semialdehyde dehydrogenase (MMSAD1), EC 1.2.1.27
   2-methyl-3-oxopropanoate + Coenzyme A + Nicotinamide adenine dinucleotide => Carbon dioxide + Nicotinamide adenine dinucleotide - reduced + Propanoyl-CoA  (cytosol)
   Genes: IAY_RS20875

29. (S)-2-methylbutanoyl-CoA:oxygen 2,3-oxidoreductase (ACOAD20), EC 1.3.8.1
   2 2-methylbutanoyl-CoA(4-) + O2 => 2 2-methylcrotonoyl-CoA(4-) + 2 Water  (cytosol)
   Genes: IAY_RS31985 or IAY_RS20865 or IAY_RS25130 or IAY_RS01085 or IAY_RS29155 or IAY_RS25125

30. 3-Methylbutanoyl-CoA:(acceptor) 2,3-oxidoreductase (ACOAD8), EC 1.3.8.4
   Flavin adenine dinucleotide oxidized + Isovaleryl-CoA <=> 3-methylbut-2-enoyl-CoA(4-) + Flavin adenine dinucleotide reduced  (cytosol)
   Genes: IAY_RS21800

31. Methylcrotonyl-CoA carboxylase (MCCCr), EC 6.4.1.4
   3-methylbut-2-enoyl-CoA(4-) + ATP + Bicarbonate <=> trans-3-methylglutaconyl-CoA(5-) + ADP + proton + hydrogenphosphate  (cytosol)
   Genes: IAY_RS21825 and IAY_RS21805

32. (S)-3-Hydroxy-3-methylglutaryl-CoA hydro-lyase (MGCOAH), EC 4.2.1.18
   Hydroxymethylglutaryl-CoA <=> trans-3-methylglutaconyl-CoA(5-) + Water  (cytosol)
   Genes: IAY_RS21820 or IAY_RS21820

33. acyl-CoA dehydrogenase (Isobutiryl-CoA) (ACOADH2), EC 1.3.8.1
   2 isobutyryl-CoA(4-) + O2 => 2 2-Methylprop-2-enoyl-CoA + 2 Water  (cytosol)
   Genes: IAY_RS29155 or IAY_RS25125 or IAY_RS01085 or IAY_RS25130 or IAY_RS20865 or IAY_RS31985

34. (2S)-alpha-Leucine 2,3-aminomutase (ALAM)
   L-leucine <=> (3R)-beta-Leucine  (cytosol)
   Genes: WP_000616701.1 or WP_001289294.1 or IAY_RS28340

35. dihydroxy-acid dehydratase (2,3-dihydroxy-3-methylbutanoate) (DHAD1), EC 4.2.1.9
   (R)-2,3-Dihydroxy-3-methylbutanoate => 3-methyl-2-oxobutanoate + Water  (cytosol)
   Genes: 718222.3.1987.peg

36. (2R,3S)-3-methylmalate:NAD+ oxidoreductase (IPMD2)
   D-erythro-3-Methylmalate + Nicotinamide adenine dinucleotide => 2-Oxobutanoate + Carbon dioxide + Nicotinamide adenine dinucleotide - reduced  (cytosol)
   Genes: 718222.3.2429.peg

37. 3-isopropylmalate dehydrogenase (EC 1.1.1.85) (IPMDr)
   3-Carboxy-2-hydroxy-4-methylpentanoate + Nicotinamide adenine dinucleotide <=> 3-Carboxy-4-methyl-2-oxopentanoate + proton + Nicotinamide adenine dinucleotide - reduced  (cytosol)
   Genes: 718222.3.2429.peg

38. 2-Oxo-4-methyl-3-carboxypentanoate decarboxylation (OMCDC), EC 1.1.1.85
   3-Carboxy-4-methyl-2-oxopentanoate + proton => 4-methyl-2-oxopentanoate + Carbon dioxide  (cytosol)

39. 3-isopropylmalate dehydratase (IPPMIa), EC 4.2.1.33
   3-Carboxy-2-hydroxy-4-methylpentanoate <=> 2-Isopropylmaleate + Water  (cytosol)
   Genes: 718222.3.2427_16.peg or 718222.3.2428_15.peg

40. 2-isopropylmalate hydratase (IPPMIb), EC 4.2.1.33
   2-Isopropylmaleate + Water <=> 3-Carboxy-3-hydroxy-4-methylpentanoate  (cytosol)
   Genes: 718222.3.2427_16.peg or 718222.3.2428_15.peg

41. L-leucine:NAD+ oxidoreductase(deaminating) irreversible (LLEUD)
   Water + L-leucine + Nicotinamide adenine dinucleotide => 4-methyl-2-oxopentanoate + proton + Nicotinamide adenine dinucleotide - reduced + Ammonium  (cytosol)
   Genes: IAY_RS06655 or WP_000171355.1

42. ile-L[c]:nad[c]+ oxidoreductase(deaminating) irreversible (L_ILE3MRi)
   Water + L-isoleucine + Nicotinamide adenine dinucleotide => 3-methyl-2-oxopentanoate + proton + Nicotinamide adenine dinucleotide - reduced + Ammonium  (cytosol)
   Genes: IAY_RS06655 or WP_000171355.1

43. 2-Methylacetyl-CoA thiolase (MACCOAT), EC 2.3.1.16
   2-methylacetoacetyl-CoA(4-) + Coenzyme A => Acetyl-CoA + Propanoyl-CoA  (cytosol)
   Genes: IAY_RS25115 or (IAY_RS31980 or IAY_RS03685 or IAY_RS05950)

44. (2R,3S)-2-methylmalyl-CoA hydro-lyase (2-methylfumaryl-CoA-forming) (MMCOAHL)
   L-erythro-3-Methylmalyl-CoA <=> Water + proton + Mesaconyl-CoA  (cytosol)
   Genes: WP_000914181.1 or IAY_RS26600 or WP_000406892.1 or WP_000787395.1 or WP_000025010.1 or WP_000911292.1

45. methylmalonate-semialdehyde dehydrogenase (malonic semialdehyde) (MMSAD3), EC 1.2.1.27
   Coenzyme A + 3-oxopropanoate + Nicotinamide adenine dinucleotide => Acetyl-CoA + Carbon dioxide + Nicotinamide adenine dinucleotide - reduced  (cytosol)
   Genes: IAY_RS20875